One subsystem of lane122s000532_bin.1.p (franciscozorrilla/soil_auxo), a genome-scale metabolic model of an organism or community that the file does not name: 3 reactions and 2 genes.
The model file names no subsystems; reactions are grouped by the subsystem or pathway that their identifiers have in BiGG, VMH, KEGG or MetaCyc, so a group may be only a fragment of its pathway.

1. Beta-glucoside kinase
   ATP + Cellobiose + H2O => ADP + D-Glucose 6-phosphate + D-Glucose + H+  (cytosol)
   Genes: NODE_10_length_79494_cov_158_180390_2

2. Maltose 6  phosphate glucosidase, EC 3.2.1.122
   H2O + Maltose 6'-phosphate <=> D-Glucose 6-phosphate + D-Glucose  (cytosol)

3. Alpha glucosidase, EC 3.2.1.20
   H2O + Maltose => 2 D-Glucose  (cytosol)
   Genes: NODE_1_length_1542392_cov_147_430823_872

Subsystem: Starch and sucrose metabolism